A KEGG organism pathway
Organism: Streptococcus pneumoniae A026 (serotype 19F) (Prokaryotes > Bacteria > Bacilli > Streptococcus)
Derived from the reference map by orthology, which does not show that the pathway is active here.

Reactions
- Digalactosylceramide => Galactosylceramide. Digalactosylceramide + H2O <=> Galactosylceramide + D-Galactose (R04019, EC 3.2.1.22). Catalysed by alpha-galactosidase: T308_08640.
- Lactosylceramide => Glucosylceramide. Lactosylceramide + H2O <=> Glucosylceramide + D-Galactose (R03355, EC 3.2.1.23). Catalysed by beta-galactosidase: T308_03055.
- Gangliotriaosylceramide-II3 sulfate => Lactosylceramide sulfate. Gangliotriaosylceramide-II3 sulfate + H2O <=> Lactosylceramide sulfate + N-Acetyl-D-galactosamine (R12963, EC 3.2.1.52). Catalysed by hexosaminidase: T308_00220, T308_10260.
- GM4 => Galactosylceramide. Galactosylceramide + N-Acetylneuraminate <=> GM4 + H2O (R04018, EC 3.2.1.18). Catalysed by sialidase-1: T308_07695, T308_07725.
- Globoside => alpha-D-Galactosyl-(1->4)-beta-D-galactosyl-(1->4)-beta-D-glucosyl-(1<->1)-ceramide. alpha-D-Galactosyl-(1->4)-beta-D-galactosyl-(1->4)-beta-D-glucosyl-(1<->1)-ceramide + N-Acetyl-D-galactosamine <=> Globoside + H2O (R04184, EC 3.2.1.52). Catalysed by hexosaminidase: T308_00220, T308_10260.
- alpha-D-Galactosyl-(1->4)-beta-D-galactosyl-(1->4)-beta-D-glucosyl-(1<->1)-ceramide => Lactosylceramide. alpha-D-Galactosyl-(1->4)-beta-D-galactosyl-(1->4)-beta-D-glucosyl-(1<->1)-ceramide + H2O <=> D-Galactose + Lactosylceramide (R03618, EC 3.2.1.22). Catalysed by alpha-galactosidase: T308_08640.
- N-Acetyl-D-galactosaminyl-(N-acetylneuraminyl)-D-galactosyl-D-glucosylceramide => GM3. N-Acetyl-D-galactosaminyl-(N-acetylneuraminyl)-D-galactosyl-D-glucosylceramide + H2O <=> GM3 + N-Acetyl-D-galactosamine (R04586, EC 3.2.1.52). Catalysed by hexosaminidase: T308_00220, T308_10260.
- GM3 => Lactosylceramide. Lactosylceramide + N-Acetylneuraminate <=> GM3 + H2O (R03491, EC 3.2.1.18). Catalysed by sialidase-1: T308_07695, T308_07725.
- GA2 => Lactosylceramide. GA2 + H2O <=> Lactosylceramide + N-Acetyl-D-galactosamine (R03492, EC 3.2.1.52). Catalysed by hexosaminidase: T308_00220, T308_10260.

Name of this pathway: Sphingolipid metabolism - Streptococcus pneumoniae A026 (serotype 19F)
KEGG pathway spnn00600
Class: Metabolism > Lipid metabolism
